Pathway: Ribosome - Myxococcus sp. SDU36
KEGG pathway myk03010
Organism: Myxococcus sp. SDU36 (Prokaryotes > Bacteria > Myxococcota > Myxococcus)
Derived from the reference map by orthology, which does not show that the pathway is active here.
Only part of this genome's gene assignments is listed here.
Class: Genetic Information Processing > Translation

Genes
rplK (KGD87_04490): large subunit ribosomal protein L11 [K02867]
rplN (KGD87_05705): large subunit ribosomal protein L14 [K02874]
rplP (KGD87_05690): large subunit ribosomal protein L16 [K02878]
rplR (KGD87_05735): large subunit ribosomal protein L18 [K02881]
rplX (KGD87_05710): large subunit ribosomal protein L24 [K02895]
rpmB (KGD87_02595): large subunit ribosomal protein L28 [K02902]
rpmB (KGD87_21500): large subunit ribosomal protein L28 [K02902]
rplC (KGD87_05985): large subunit ribosomal protein L3 [K02906]
rpmE (KGD87_15245): large subunit ribosomal protein L31 [K02909]
rpmG (KGD87_04470): large subunit ribosomal protein L33 [K02913]
rpmG (KGD87_21485): large subunit ribosomal protein L33 [K02913]
rpmJ (KGD87_05770): large subunit ribosomal protein L36 [K02919]
rplI (KGD87_14970): large subunit ribosomal protein L9 [K02939]
rpsL (KGD87_05635): small subunit ribosomal protein S12 [K02950]
rpsS (KGD87_05675): small subunit ribosomal protein S19 [K02965]
rpsB (KGD87_16205): small subunit ribosomal protein S2 [K02967]
rpsF (KGD87_14960): small subunit ribosomal protein S6 [K02990]
rpsG (KGD87_05640): small subunit ribosomal protein S7 [K02992]
rpsH (KGD87_05725): small subunit ribosomal protein S8 [K02994]
rpsI (KGD87_36215): small subunit ribosomal protein S9 [K02996]
